Steroid biosynthesis - Lysinibacillus sp. YS11
KEGG pathway lys00100
Organism: Lysinibacillus sp. YS11 (Prokaryotes > Bacteria > Bacilli > Lysinibacillus)
Derived from the reference map by orthology, which does not show that the pathway is active here.
Class: Metabolism > Lipid metabolism

Reactions
  trans,trans-Farnesyl diphosphate => Presqualene diphosphate. 2 trans,trans-Farnesyl diphosphate <=> Diphosphate + Presqualene diphosphate (R00702, EC 2.5.1.21). Catalysed by farnesyl-diphosphate farnesyltransferase: LBYS11_07695.
  Presqualene diphosphate => Squalene. Presqualene diphosphate + NADPH + H+ <=> Diphosphate + Squalene + NADP+ (R02872, EC 2.5.1.21). Catalysed by farnesyl-diphosphate farnesyltransferase: LBYS11_07695.
